Lahtvee2016 - Automatically generated model for S. cerevisiae - etoh40_2 (BioModels MODEL1511100004): Glycerol metabolism (glycerolipid metabolism)
Organism: Saccharomyces cerevisiae
11 reactions.

- ATP + glycerone -> ADP + glycerone phosphate in the cytosol. Dihydroxyacetone kinase 1 (EC 2.7.1.29), no gene assigned.
- NADH + glycerone phosphate -> NAD(+) + sn-glycerol 3-phosphate in the cytosol. Glycerol-3-phosphate dehydrogenase [NAD+] 1 (EC 1.1.1.8), no gene assigned.
- sn-glycerol 3-phosphate + acyl CoAs -> CoA + acyl-sn-glycerol 3-phosphates in the cytosol. Glycerol-3-phosphate O-acyltransferase 2 (EC 2.3.1.15), no gene assigned.
- CoA + acyl-sn-glycerol 3-phosphates -> sn-glycerol 3-phosphate + acyl CoAs in the cytosol. Glycerol-3-phosphate O-acyltransferase 1 (EC 2.3.1.15), no gene assigned.
- diglycerides + acyl CoAs -> CoA + triglycerides in the cytosol. Diacylglycerol O-acyltransferase 1 (EC 2.3.1.20), no gene assigned.
- H2O + triglycerides -> diglycerides + acyl acids in the cytosol. Lipase 5 (EC 3.1.1.3), no gene assigned.
- glycerone phosphate + acyl CoAs -> CoA + acylglycerone phosphates in the cytosol. Dihydroxyacetone phosphate acyltransferase 2 (EC 2.3.1.42), no gene assigned.
- NADPH + acylglycerone phosphates -> NADP(+) + acyl-sn-glycerol 3-phosphates in the cytosol. NADPH-dependent 1-acyldihydroxyacetone phosphate reductase (EC 1.1.1.101), no gene assigned.
- CoA + acylglycerone phosphates -> glycerone phosphate + acyl CoAs in the cytosol. Dihydroxyacetone phosphate acyltransferase 1 (EC 2.3.1.42), no gene assigned.
- FAD [mitochondria] + sn-glycerol 3-phosphate [cytosol] -> FADH2 [mitochondria] + glycerone phosphate [cytosol]. Glycerol-3-phosphate dehydrogenase, mitochondrial (EC 1.1.99.5), no gene assigned.
- ATP + glycerol -> ADP + sn-glycerol 3-phosphate in the cytosol. Glycerol kinase (EC 2.7.1.30), no gene assigned.